Gut microbiome atlas model msp_0014: Vitamin B6 metabolism
Organism: Eisenbergiella tayi (metagenomic species pangenome msp_0014)
8 reactions.
The model file names no subsystems; reactions are grouped by the subsystem or pathway that their identifiers have in BiGG, VMH, KEGG or MetaCyc, so a group may be only a fragment of its pathway.

- ATP + Pyridoxal → ADP + Pyridoxal phosphate in the cytosol. ATP:pyridoxal 5'-phosphotransferase (EC 2.7.1.35), no gene assigned.
- NADPH + H+ + Pyridoxal → NADP + Pyridoxol in the cytosol. Pyridoxine:NADP+ 4-oxidoreductase (EC 1.1.1.65), no gene assigned.
- ATP + Pyridoxol → ADP + Pyridoxine phosphate in the cytosol. ATP:pyridoxal 5'-phosphotransferase (EC 2.7.1.35), no gene assigned.
- ATP + PM → ADP + Pyridoxamine phosphate in the cytosol. ATP:pyridoxal 5'-phosphotransferase (EC 2.7.1.35), no gene assigned.
- 2-Oxoglutarate + 4-(Phosphonooxy)-threonine ⇌ L-Glutamate + 2-Oxo-3-hydroxy-4-phosphobutanoate in the cytosol. O-Phospho-4-hydroxy-L-threonine:2-oxoglutarate aminotransferase (EC 2.6.1.52), no gene assigned.
- H2O + 4-(Phosphonooxy)-threonine → Phosphate + H+ + 4-Hydroxy-L-threonine in the cytosol. O-Phospho-4-hydroxy-L-threonine phospho-lyase (adding water) (EC 4.2.3.1), no gene assigned.
- NAD + 4-(Phosphonooxy)-threonine ⇌ NADH + H+ + 2-Amino-3-oxo-4-phosphonooxybutyrate in the cytosol. NAD-dependent threonine 4-phosphate dehydrogenase (EC 1.1.1.262), no gene assigned.
- H+ + 2-Amino-3-oxo-4-phosphonooxybutyrate → CO2 + 3-Amino-2-oxopropyl phosphate in the cytosol. rxn05116, no gene assigned.